One subsystem of 1218108.3 (emmamglass/ProbioticsAndWomensHealth), a genome-scale metabolic model of Empedobacter brevis NBRC 14943 = ATCC 43319: 7 reactions and 9 genes.
The model file names no subsystems; reactions are grouped by the subsystem or pathway that their identifiers have in BiGG, VMH, KEGG or MetaCyc, so a group may be only a fragment of its pathway.
The model names genes by KEGG entries, such as ebv:F0358_03010. These are probably homologs, not this organism's own genes.

1. Mannose-1-Phosphate Guanylyltransferase, EC 2.7.7.13
   D-Mannose1-phosphate + GTP -> GDP-mannose + PPi  (cytosol)
   Genes: ebv:F0358_03010 or wvi:Weevi_1896 or ebv:F0358_04250 or ful:C4N20_04100

2. D-Fructose 1-phosphate D-glyceraldehyde-3-phosphate-lyase, EC 4.1.2.13
   D-fructose-1-phosphate <-> Glycerone-phosphate + D-Glyceraldehyde  (cytosol)
   Genes: ebv:F0358_07805

3. D-Mannose 6-phosphate 1,6-phosphomutase, EC 5.4.2.8
   D-Mannose1-phosphate <-> D-mannose-6-phosphate  (cytosol)
   Genes: ebv:F0358_02115

4. D-mannose-6-phosphate aldose-ketose-isomerase, EC 5.3.1.8
   D-mannose-6-phosphate <-> 6-O-phosphonato-beta-D-fructofuranose  (cytosol)
   Genes: ebv:F0358_04110

5. GDP-6-deoxy-D-talose:NADP+ 4-oxidoreductase, EC 1.1.1.135
   GDP-6-deoxy-D-talose + NADP <-> GDP-4-dehydro-D-rhamnose + NADPH + H+  (cytosol)
   Genes: sdv:BN159_2363

6. GDP-6-deoxy-D-talose:NAD+ 4-oxidoreductase, EC 1.1.1.135
   GDP-6-deoxy-D-talose + NAD <-> NADH + H+ + GDP-4-dehydro-D-rhamnose  (cytosol)
   Genes: sdv:BN159_2363

7. D-Allose-6-Phosphate Aldose-Ketose-Isomerase, EC 5.3.1.-
   D-Allose 6-phosphate <-> Allulose 6-phosphate  (cytosol)
   Genes: ebv:F0358_04555

Genes: ebv:F0358_03010, wvi:Weevi_1896, ebv:F0358_04250, ful:C4N20_04100, ebv:F0358_07805, ebv:F0358_02115, ebv:F0358_04110, sdv:BN159_2363, ebv:F0358_04555

Subsystem: Fructose and mannose metabolism